Cardiolipin Biosynthesis CL(13:0/i-13:0/15:0/a-21:0) (PW198714)

Organism: Homo sapiens
Category: Metabolic

Summary
Cardiolipin (CL) is an important component of the inner mitochondrial membrane where it constitutes about 20% of the total lipid composition. It is essential for the optimal function of numerous enzymes that are involved in mitochondrial energy metabolism (Wikipedia). Cardiolipin biosynthesis occurs mainly in the mitochondria, but there also exists an alternative synthesis route for CDP-diacylglycerol that takes place in the endoplasmic reticulum. This second route may supplement this pathway. All membrane-localized enzymes are coloured dark green in the image. First, dihydroxyacetone phosphate (or glycerone phosphate) from glycolysis is used by the cytosolic enzyme glycerol-3-phosphate dehydrogenase [NAD(+)] to synthesize sn-glycerol 3-phosphate. Second, the mitochondrial outer membrane enzyme glycerol-3-phosphate acyltransferase esterifies an acyl-group to the sn-1 position of sn-glycerol 3-phosphate to form 1-acyl-sn-glycerol 3-phosphate (lysophosphatidic acid or LPA). Third, the enzyme 1-acyl-sn-glycerol-3-phosphate acyltransferase converts LPA into phosphatidic acid (PA or 1,2-diacyl-sn-glycerol 3-phosphate) by esterifying an acyl-group to the sn-2 position of the glycerol backbone. PA is then transferred to the inner mitochondrial membrane to continue cardiolipin synthesis. Fourth, magnesium-dependent phosphatidate cytidylyltransferase catalyzes the conversion of PA into CDP-diacylglycerol. Fifth, CDP-diacylglycerol--glycerol-3-phosphate 3-phosphatidyltransferase synthesizes phosphatidylglycerophosphate (PGP). Sixth, phosphatidylglycerophosphatase and protein-tyrosine phosphatase dephosphorylates PGP to form phosphatidylglycerol (PG). Last, cardiolipin synthase catalyzes the synthesis of cardiolipin by transferring a phosphatidyl group from a second CDP-diacylglycerol to PG. It requires a divalent metal cation cofactor.

Reactions among these elements
1. Dihydroxyacetone phosphate + NADH => Glycerol 3-phosphate + NAD; catalysed by Glycerol-3-phosphate dehydrogenase [NAD(+)], cytoplasmic (GPD1)

Proteins
Glycerol-3-phosphate dehydrogenase [NAD(+)], cytoplasmic (GPD1, P21695); 1-Acyl-sn-glycerol-3-phosphate acyltransferase epsilon (AGPAT5, Q9NUQ2); Phosphatidate cytidylyltransferase 2 (CDS2, O95674); CDP-diacylglycerol--glycerol-3-phosphate 3-phosphatidyltransferase, mitochondrial (PGS1, Q32NB8); Phosphatidylglycerophosphatase and protein-tyrosine phosphatase 1 (PTPMT1, Q8WUK0); Cardiolipin synthase (CRLS1, Q9UJA2); Glycerol-3-phosphate acyltransferase

Genes in the diagram
GPAM

Metabolites
Coenzyme A; Cytidine monophosphate; Cytidine triphosphate; Dihydroxyacetone phosphate; Glycerol 3-phosphate; Hydrogen Ion; Isotridecanoyl-CoA; NAD; NADH; PG(16:0/16:0); Phosphate; Pyrophosphate; Tridecanoyl-CoA; Water

References
PMID 16678169, PMID 21173190, PMID 22409430, PMID 18238778, PMID 16460752